Carbon fixation in photosynthetic organisms - Wolbachia endosymbiont of Cruorifilaria tuberocauda
KEGG pathway wet00710
Organism: Wolbachia endosymbiont of Cruorifilaria tuberocauda (Prokaryotes > Bacteria > Alphaproteobacteria > Wolbachia)
Derived from the reference map by orthology, which does not show that the pathway is active here.
Class: Metabolism > Energy metabolism

## CAM (Crassulacean acid metabolism), light (module M00169, complete in this genome)
Step 1: (S)-Malate <=> Pyruvate + CO2. (S)-Malate + NADP+ <=> Pyruvate + CO2 + NADPH + H+ (R00216, EC 1.1.1.40). Catalysed by malate dehydrogenase (oxaloacetate-decarboxylating)(NADP+): GOY13_01695.
Step 2: Pyruvate => Phosphoenolpyruvate. ATP + Pyruvate + Orthophosphate <=> AMP + Phosphoenolpyruvate + Diphosphate (R00206, EC 2.7.9.1). Catalysed by pyruvate, orthophosphate dikinase: GOY13_01575.

## Reductive pentose phosphate cycle (Calvin cycle) (module M00165, partly present)
Step 1: CO2 + D-Ribulose 1,5-bisphosphate => 3-Phospho-D-glycerate. Reaction R00024. No gene is listed for this step.
Step 2: 3-Phospho-D-glycerate => 3-Phospho-D-glyceroyl phosphate. ATP + 3-Phospho-D-glycerate <=> ADP + 3-Phospho-D-glyceroyl phosphate (R01512, EC 2.7.2.3). Catalysed by phosphoglycerate kinase: pgk (GOY13_03385).
Step 3: 3-Phospho-D-glyceroyl phosphate => D-Glyceraldehyde 3-phosphate. D-Glyceraldehyde 3-phosphate + Orthophosphate + NAD+ <=> 3-Phospho-D-glyceroyl phosphate + NADH + H+ (R01061, EC 1.2.1.12). Catalysed by glyceraldehyde 3-phosphate dehydrogenase (phosphorylating): gap (GOY13_02010).
Step 4: D-Glyceraldehyde 3-phosphate <=> Glycerone phosphate (R01015, EC 5.3.1.1). Catalysed by triosephosphate isomerase (TIM): GOY13_00425.
Step 5: D-Glyceraldehyde 3-phosphate + Glycerone phosphate => D-Fructose 1,6-bisphosphate. D-Fructose 1,6-bisphosphate <=> Glycerone phosphate + D-Glyceraldehyde 3-phosphate (R01068, EC 4.1.2.13). Catalysed by fructose-bisphosphate aldolase, class I: GOY13_00345.
Step 6: D-Fructose 1,6-bisphosphate => D-Fructose 6-phosphate. D-Fructose 1,6-bisphosphate + H2O <=> D-Fructose 6-phosphate + Orthophosphate (R00762, EC 3.1.3.11). Catalysed by fructose-1,6-bisphosphatase II: glpX (GOY13_01580).
Step 7: D-Fructose 6-phosphate + D-Glyceraldehyde 3-phosphate <=> D-Erythrose 4-phosphate + D-Xylulose 5-phosphate (R01067, EC 2.2.1.1). Catalysed by transketolase: tkt (GOY13_02465).
Step 8: D-Erythrose 4-phosphate + Glycerone phosphate => Sedoheptulose 1,7-bisphosphate. Sedoheptulose 1,7-bisphosphate <=> Glycerone phosphate + D-Erythrose 4-phosphate (R01829, EC 4.1.2.13). Catalysed by fructose-bisphosphate aldolase, class I: GOY13_00345.
Step 9: From the product of step 7: D-Erythrose 4-phosphate + D-Fructose 6-phosphate => Sedoheptulose 7-phosphate + D-Glyceraldehyde 3-phosphate. Sedoheptulose 7-phosphate + D-Glyceraldehyde 3-phosphate <=> D-Erythrose 4-phosphate + D-Fructose 6-phosphate (R08575, EC 2.2.1.2). Catalysed by transaldolase: GOY13_03395.
Step 10: From the product of step 8: Sedoheptulose 1,7-bisphosphate => Sedoheptulose 7-phosphate. Reaction R01845. No gene is listed for this step.
Step 11: Sedoheptulose 7-phosphate + D-Glyceraldehyde 3-phosphate <=> D-Ribose 5-phosphate + D-Xylulose 5-phosphate (R01641, EC 2.2.1.1). Catalysed by transketolase: tkt.
Step 12: D-Ribose 5-phosphate => D-Ribulose 5-phosphate. Reaction R01056. No gene is listed for this step.
Step 13: From the product of step 11: D-Xylulose 5-phosphate => D-Ribulose 5-phosphate. D-Ribulose 5-phosphate <=> D-Xylulose 5-phosphate (R01529, EC 5.1.3.1). Catalysed by ribulose-phosphate 3-epimerase: rpe (GOY13_02710).
Step 14: D-Ribulose 5-phosphate => D-Ribulose 1,5-bisphosphate. Reaction R01523. No gene is listed for this step.

## Further reactions
  Oxaloacetate => (S)-Malate. (S)-Malate + NAD+ <=> Oxaloacetate + NADH + H+ (R00342, EC 1.1.1.37). Catalysed by malate dehydrogenase: mdh (GOY13_02670).

## Modules complete in this genome
  CAM (Crassulacean acid metabolism), light (M00169)
